# Microbial metabolism in diverse environments - Bacillus sp. YP1 (part 1 of 2)
KEGG pathway bacy01120
Organism: Bacillus sp. YP1 (Prokaryotes > Bacteria > Bacilli > Bacillus)
Genes are placed on KEGG's reference pathway by orthology. The organism may not use every step.
Class: Pathway map

[Pentose phosphate pathway (Pentose phosphate cycle) (module M00004, complete in this genome)]
1. beta-D-Glucose 6-phosphate <=> D-Glucono-1,5-lactone 6-phosphate. beta-D-Glucose 6-phosphate + NADP+ <=> D-Glucono-1,5-lactone 6-phosphate + NADPH + H+ (R02736, EC 1.1.1.363, 1.1.1.49). Catalysed by glucose-6-phosphate 1-dehydrogenase: QF06_10115. Alternatively: beta-D-Glucose 6-phosphate + NAD+ <=> D-Glucono-1,5-lactone 6-phosphate + NADH + H+ (R10907, EC 1.1.1.363). Catalysed by glucose-6-phosphate 1-dehydrogenase: QF06_10115.
2. D-Glucono-1,5-lactone 6-phosphate <=> 6-Phospho-D-gluconate. D-Glucono-1,5-lactone 6-phosphate + H2O <=> 6-Phospho-D-gluconate (R02035, EC 3.1.1.31). Catalysed by 6-phosphogluconolactonase: QF06_05520.
3. 6-Phospho-D-gluconate <=> D-Ribulose 5-phosphate. 6-Phospho-D-gluconate + NADP+ <=> D-Ribulose 5-phosphate + CO2 + NADPH + H+ (R01528, EC 1.1.1.44). Catalysed by 6-phosphogluconate dehydrogenase: QF06_10120, QF06_11050, QF06_18500. Alternatively: 6-Phospho-D-gluconate + NAD+ <=> D-Ribulose 5-phosphate + CO2 + NADH + H+ (R10221, EC 1.1.1.343). Catalysed by 6-phosphogluconate dehydrogenase: QF06_10120, QF06_11050, QF06_18500.
4. D-Ribulose 5-phosphate <=> D-Xylulose 5-phosphate (R01529, EC 5.1.3.1). Catalysed by ribulose-phosphate 3-epimerase: QF06_06920.
5. From the product of step 3: D-Ribulose 5-phosphate <=> D-Ribose 5-phosphate. D-Ribose 5-phosphate <=> D-Ribulose 5-phosphate (R01056, EC 5.3.1.6). Catalysed by ribose 5-phosphate isomerase B: QF06_16870.
6. D-Ribose 5-phosphate + D-Xylulose 5-phosphate <=> Sedoheptulose 7-phosphate + D-Glyceraldehyde 3-phosphate. Sedoheptulose 7-phosphate + D-Glyceraldehyde 3-phosphate <=> D-Ribose 5-phosphate + D-Xylulose 5-phosphate (R01641, EC 2.2.1.1). Catalysed by transketolase: QF06_08010, QF06_11580, QF06_11585.
7. Sedoheptulose 7-phosphate + D-Glyceraldehyde 3-phosphate <=> D-Erythrose 4-phosphate + D-Fructose 6-phosphate (R08575, EC 2.2.1.2). Catalysed by transaldolase: QF06_16965.
8. D-Erythrose 4-phosphate + D-Xylulose 5-phosphate <=> D-Fructose 6-phosphate + D-Glyceraldehyde 3-phosphate. D-Fructose 6-phosphate + D-Glyceraldehyde 3-phosphate <=> D-Erythrose 4-phosphate + D-Xylulose 5-phosphate (R01067, EC 2.2.1.1). Catalysed by transketolase: QF06_08010, QF06_11580, QF06_11585.
9. D-Fructose 6-phosphate <=> alpha-D-Glucose 6-phosphate. alpha-D-Glucose 6-phosphate <=> D-Fructose 6-phosphate (R13199, EC 5.3.1.9). Catalysed by glucose-6-phosphate isomerase: QF06_14000.
10. alpha-D-Glucose 6-phosphate <=> beta-D-Glucose 6-phosphate (R02739, EC 5.3.1.9). Catalysed by glucose-6-phosphate isomerase: QF06_14000.

[Galacturonate degradation, bacteria, galacturonate => pyruvate + glyceraldehyde-3P (module M00631, complete in this genome)]
1. D-Galacturonate <=> D-Tagaturonate (R01983, EC 5.3.1.12). Catalysed by glucuronate isomerase: QF06_05145.
2. D-Tagaturonate <=> D-Altronate. D-Altronate + NAD+ <=> D-Tagaturonate + NADH + H+ (R02555, EC 1.1.1.58). Catalysed by tagaturonate reductase: QF06_05185.
3. D-Altronate <=> 2-Dehydro-3-deoxy-D-gluconate. D-Altronate <=> 2-Dehydro-3-deoxy-D-gluconate + H2O (R01540, EC 4.2.1.7). Catalysed by altronate hydrolase: QF06_05190.
4. 2-Dehydro-3-deoxy-D-gluconate <=> 2-Dehydro-3-deoxy-6-phospho-D-gluconate. ATP + 2-Dehydro-3-deoxy-D-gluconate <=> ADP + 2-Dehydro-3-deoxy-6-phospho-D-gluconate (R01541, EC 2.7.1.45). Catalysed by 2-dehydro-3-deoxygluconokinase: QF06_09260.
5. 2-Dehydro-3-deoxy-6-phospho-D-gluconate <=> Pyruvate + D-Glyceraldehyde 3-phosphate. 2-Dehydro-3-deoxy-6-phospho-D-gluconate <=> D-Glyceraldehyde 3-phosphate + Pyruvate (R05605, EC 4.1.2.14). Catalysed by 2-dehydro-3-deoxyphosphogluconate aldolase / (4S)-4-hydroxy-2-oxoglutarate aldolase: QF06_09255.

[Methylcitrate cycle (module M00982, complete in this genome)]
1. Oxaloacetate + Propanoyl-CoA <=> 2-Methylcitrate. 2-Methylcitrate + CoA <=> Propanoyl-CoA + Oxaloacetate + H2O (R00931, EC 2.3.3.5). Catalysed by 2-methylcitrate synthase: QF06_12770.
2. 2-Methylcitrate <=> 2-Methyl-trans-aconitate. Reaction R11263. No gene is listed for this step.
3. 2-Methyl-trans-aconitate <=> (Z)-But-2-ene-1,2,3-tricarboxylate. Reaction R11264. No gene is listed for this step.
Alternative to steps 2-3: 2-Methylcitrate <=> (Z)-But-2-ene-1,2,3-tricarboxylate. 2-Methylcitrate <=> (Z)-But-2-ene-1,2,3-tricarboxylate + H2O (R04424, EC 4.2.1.79). Catalysed by 2-methylcitrate dehydratase: prpD (QF06_10255).
4. (Z)-But-2-ene-1,2,3-tricarboxylate <=> (2S,3R)-3-Hydroxybutane-1,2,3-tricarboxylate. (2S,3R)-3-Hydroxybutane-1,2,3-tricarboxylate <=> (Z)-But-2-ene-1,2,3-tricarboxylate + H2O (R04425, EC 4.2.1.99). Catalysed by aconitate hydratase A / 2-methylisocitrate dehydratase: QF06_08065.
5. (2S,3R)-3-Hydroxybutane-1,2,3-tricarboxylate <=> Succinate. (2S,3R)-3-Hydroxybutane-1,2,3-tricarboxylate <=> Pyruvate + Succinate (R00409, EC 4.1.3.30). Catalysed by methylisocitrate lyase: QF06_10250.
6. Succinate <=> Fumarate. Quinone + Succinate <=> Hydroquinone + Fumarate (R02164, EC 1.3.5.1). Catalysed by succinate dehydrogenase flavoprotein subunit: sdhA (QF06_12425); succinate dehydrogenase iron-sulfur subunit: sdhB (QF06_12420); succinate dehydrogenase cytochrome b subunit: QF06_12430.
7. Fumarate <=> (S)-Malate. (S)-Malate <=> Fumarate + H2O (R01082, EC 4.2.1.2). Catalysed by fumarate hydratase, class II: QF06_14845.
8. (S)-Malate <=> Oxaloacetate. (S)-Malate + NAD+ <=> Oxaloacetate + NADH + H+ (R00342, EC 1.1.1.37). Catalysed by malate dehydrogenase: QF06_12760.

[Formaldehyde assimilation, ribulose monophosphate pathway (module M00345, complete in this genome)]
1. D-Ribulose 5-phosphate + Formaldehyde <=> D-arabino-Hex-3-ulose 6-phosphate (R05338, EC 4.1.2.43). Catalysed by 3-hexulose-6-phosphate synthase: QF06_00690.
2. D-arabino-Hex-3-ulose 6-phosphate <=> D-Fructose 6-phosphate (R05339, EC 5.3.1.27). Catalysed by 6-phospho-3-hexuloisomerase: QF06_00685.
3. D-Fructose 6-phosphate <=> D-Fructose 1,6-bisphosphate. ATP + D-Fructose 6-phosphate <=> ADP + D-Fructose 1,6-bisphosphate (R00756, EC 2.7.1.11). Catalysed by 6-phosphofructokinase 1: QF06_12795.
4. D-Fructose 1,6-bisphosphate <=> D-Glyceraldehyde 3-phosphate. D-Fructose 1,6-bisphosphate <=> Glycerone phosphate + D-Glyceraldehyde 3-phosphate (R01068, EC 4.1.2.13). Catalysed by fructose-bisphosphate aldolase, class II: QF06_16970.

[Assimilatory sulfate reduction, sulfate => H2S (module M00176, complete in this genome)]
1. Sulfate <=> Adenylyl sulfate. ATP + Sulfate <=> Diphosphate + Adenylyl sulfate (R00529, EC 2.7.7.4). Catalysed by sulfate adenylyltransferase: sat (QF06_04395), sat (QF06_06820).
2. Adenylyl sulfate <=> 3'-Phosphoadenylyl sulfate. ATP + Adenylyl sulfate <=> ADP + 3'-Phosphoadenylyl sulfate (R00509, EC 2.7.1.25). Catalysed by adenylylsulfate kinase: QF06_04390, QF06_06825.
3. 3'-Phosphoadenylyl sulfate <=> Sulfite. Thioredoxin + 3'-Phosphoadenylyl sulfate <=> Thioredoxin disulfide + Sulfite + Adenosine 3',5'-bisphosphate (R02021, EC 1.8.4.8). Catalysed by phosphoadenosine phosphosulfate reductase: QF06_04400, QF06_06810.
4. Sulfite <=> Hydrogen sulfide. Hydrogen sulfide + 3 NADP+ + 3 H2O <=> Sulfite + 3 NADPH + 3 H+ (R00858, EC 1.8.1.2). Catalysed by sulfite reductase (NADPH) flavoprotein alpha-component: QF06_15060; sulfite reductase (NADPH) hemoprotein beta-component: QF06_15055.

[Assimilatory nitrate reduction, nitrate => ammonia (module M00531, complete in this genome)]
1. Nitrate <=> Nitrite. Nitrite + Acceptor + H2O <=> Nitrate + Reduced acceptor (R00798, EC 1.7.99.-). Catalysed by nitrate reductase / nitrite oxidoreductase, alpha subunit: narZ (QF06_17050); nitrate reductase / nitrite oxidoreductase, beta subunit: narH (QF06_17045); assimilatory nitrate reductase catalytic subunit: QF06_00610; nitrate reductase gamma subunit: QF06_17035.
2. Nitrite <=> Ammonia. Ammonia + 3 NAD+ + 2 H2O <=> Nitrite + 3 NADH + 3 H+ (R00787, EC 1.7.1.4). Catalysed by nitrite reductase [NAD(P)H] small subunit: QF06_00600; nitrite reductase [NAD(P)H] large subunit: QF06_00605, QF06_00615. Alternatively: Ammonia + 3 NADP+ + 2 H2O <=> Nitrite + 3 NADPH + 3 H+ (R00789, EC 1.7.1.4). Catalysed by nitrite reductase [NAD(P)H] small subunit: QF06_00600; nitrite reductase [NAD(P)H] large subunit: QF06_00605, QF06_00615.

[Phosphate acetyltransferase-acetate kinase pathway, acetyl-CoA => acetate (module M00579, complete in this genome)]
1. Acetyl-CoA <=> Acetyl phosphate. Acetyl-CoA + Orthophosphate <=> CoA + Acetyl phosphate (R00230, EC 2.3.1.8). Catalysed by phosphate acetyltransferase: eutD (QF06_17270).
2. Acetyl phosphate <=> Acetate. ATP + Acetate <=> ADP + Acetyl phosphate (R00315, EC 2.7.2.1). Catalysed by acetate kinase: QF06_12940.

[Reductive pentose phosphate cycle (Calvin cycle) (module M00165, partly present)]
1. CO2 + D-Ribulose 1,5-bisphosphate <=> 3-Phospho-D-glycerate. Reaction R00024. No gene is listed for this step.
2. 3-Phospho-D-glycerate <=> 3-Phospho-D-glyceroyl phosphate. ATP + 3-Phospho-D-glycerate <=> ADP + 3-Phospho-D-glyceroyl phosphate (R01512, EC 2.7.2.3). Catalysed by phosphoglycerate kinase: pgk (QF06_15345).
3. 3-Phospho-D-glyceroyl phosphate <=> D-Glyceraldehyde 3-phosphate. D-Glyceraldehyde 3-phosphate + Orthophosphate + NAD+ <=> 3-Phospho-D-glyceroyl phosphate + NADH + H+ (R01061, EC 1.2.1.12, 1.2.1.59). Catalysed by glyceraldehyde 3-phosphate dehydrogenase (phosphorylating): QF06_15350; glyceraldehyde-3-phosphate dehydrogenase (NAD(P)+) (phosphorylating): QF06_12710. Alternatively: D-Glyceraldehyde 3-phosphate + Orthophosphate + NADP+ <=> 3-Phospho-D-glyceroyl phosphate + NADPH + H+ (R01063, EC 1.2.1.59). Catalysed by glyceraldehyde-3-phosphate dehydrogenase (NAD(P)+) (phosphorylating): QF06_12710.
4. D-Glyceraldehyde 3-phosphate <=> Glycerone phosphate (R01015, EC 5.3.1.1). Catalysed by triosephosphate isomerase (TIM): tpiA (QF06_15340).
5. D-Glyceraldehyde 3-phosphate + Glycerone phosphate <=> D-Fructose 1,6-bisphosphate. Reaction R01068 (QF06_16970), as in step 4 of module M00345.
6. D-Fructose 1,6-bisphosphate <=> D-Fructose 6-phosphate. D-Fructose 1,6-bisphosphate + H2O <=> D-Fructose 6-phosphate + Orthophosphate (R00762, EC 3.1.3.11). Catalysed by fructose-1,6-bisphosphatase II: glpX (QF06_16955); fructose-1,6-bisphosphatase III: QF06_18565.
7. D-Fructose 6-phosphate + D-Glyceraldehyde 3-phosphate <=> D-Erythrose 4-phosphate + D-Xylulose 5-phosphate. Reaction R01067 (QF06_08010, QF06_11580, QF06_11585), as in step 8 of module M00004.
8. D-Erythrose 4-phosphate + Glycerone phosphate <=> Sedoheptulose 1,7-bisphosphate. Sedoheptulose 1,7-bisphosphate <=> Glycerone phosphate + D-Erythrose 4-phosphate (R01829, EC 4.1.2.13). Catalysed by fructose-bisphosphate aldolase, class II: QF06_16970.
9. From the product of step 7: D-Erythrose 4-phosphate + D-Fructose 6-phosphate <=> Sedoheptulose 7-phosphate + D-Glyceraldehyde 3-phosphate. Reaction R08575 (QF06_16965), as in step 7 of module M00004.
10. From the product of step 8: Sedoheptulose 1,7-bisphosphate <=> Sedoheptulose 7-phosphate. Reaction R01845. No gene is listed for this step.
11. Sedoheptulose 7-phosphate + D-Glyceraldehyde 3-phosphate <=> D-Ribose 5-phosphate + D-Xylulose 5-phosphate. Reaction R01641 (QF06_08010, QF06_11580, QF06_11585), as in step 6 of module M00004.
12. D-Ribose 5-phosphate <=> D-Ribulose 5-phosphate. Reaction R01056 (QF06_16870), as in step 5 of module M00004.
13. From the product of step 11: D-Xylulose 5-phosphate <=> D-Ribulose 5-phosphate. Reaction R01529 (QF06_06920), as in step 4 of module M00004.
14. D-Ribulose 5-phosphate <=> D-Ribulose 1,5-bisphosphate. Reaction R01523. No gene is listed for this step.

[Reductive citrate cycle (Arnon-Buchanan cycle) (module M00173, partly present)]
1. Acetyl-CoA <=> Pyruvate. Reaction R01196 or R10866. No gene is listed for this step.
2. Pyruvate <=> Phosphoenolpyruvate. Reaction R00199 or R00206. No gene is listed for this step.
3. Phosphoenolpyruvate <=> Oxaloacetate. Reaction R00345. No gene is listed for this step.
Alternative to steps 2-3: Pyruvate <=> Oxaloacetate. ATP + Pyruvate + HCO3- <=> ADP + Orthophosphate + Oxaloacetate (R00344, EC 6.4.1.1). Catalysed by pyruvate carboxylase: QF06_06455.
4. Oxaloacetate <=> (S)-Malate. Reaction R00342 (QF06_12760), as in step 8 of module M00982.
5. (S)-Malate <=> Fumarate. Reaction R01082 (QF06_14845), as in step 7 of module M00982.
6. Fumarate <=> Succinate. Reaction R02164 (sdhA, sdhB, QF06_12430), as in step 6 of module M00982.
7. Succinate <=> Succinyl-CoA. ATP + Succinate + CoA <=> ADP + Orthophosphate + Succinyl-CoA (R00405, EC 6.2.1.5). Catalysed by succinyl-CoA synthetase alpha subunit: QF06_07075; succinyl-CoA synthetase beta subunit: sucC (QF06_07070).
8. Succinyl-CoA <=> 2-Oxoglutarate. Reaction R01197. No gene is listed for this step.
9. 2-Oxoglutarate <=> Isocitrate. Isocitrate + NADP+ <=> 2-Oxoglutarate + CO2 + NADPH + H+ (R00267, EC 1.1.1.42). Catalysed by isocitrate dehydrogenase: QF06_12765.
10. Isocitrate <=> cis-Aconitate. Isocitrate <=> cis-Aconitate + H2O (R01900, EC 4.2.1.3). Catalysed by aconitate hydratase A / 2-methylisocitrate dehydratase: QF06_08065.
11. cis-Aconitate <=> Citrate. Citrate <=> cis-Aconitate + H2O (R01325, EC 4.2.1.3). Catalysed by aconitate hydratase A / 2-methylisocitrate dehydratase: QF06_08065.
12. Citrate <=> (3S)-Citryl-CoA. Reaction R01322. No gene is listed for this step.
13. (3S)-Citryl-CoA <=> Oxaloacetate + Acetyl-CoA. Reaction R00354. No gene is listed for this step.

[Coenzyme M biosynthesis (module M00358, partly present)]
1. Phosphoenolpyruvate <=> (2R)-O-Phospho-3-sulfolactate. (2R)-O-Phospho-3-sulfolactate <=> Sulfite + Phosphoenolpyruvate (R07476, EC 4.4.1.19). Catalysed by phosphosulfolactate synthase: QF06_04410.
2. (2R)-O-Phospho-3-sulfolactate <=> (2R)-3-Sulfolactate. (2R)-O-Phospho-3-sulfolactate + H2O <=> (2R)-3-Sulfolactate + Orthophosphate (R05789, EC 3.1.3.71). Catalysed by 2-phosphosulfolactate phosphatase: QF06_04405.
3. (2R)-3-Sulfolactate <=> 3-Sulfopyruvate. (2R)-3-Sulfolactate + NAD+ <=> 3-Sulfopyruvate + NADH + H+ (R07136, EC 1.1.1.37). Catalysed by malate dehydrogenase: QF06_12760.
4. 3-Sulfopyruvate <=> Sulfoacetaldehyde. Reaction R05774. No gene is listed for this step.
5. Sulfoacetaldehyde <=> Coenzyme M. Reaction R09153. No gene is listed for this step.

[Further reactions]
Acetyl-CoA <=> Malonyl-CoA. ATP + Acetyl-CoA + HCO3- <=> ADP + Orthophosphate + Malonyl-CoA (R00742, EC 6.4.1.2). Catalysed by acetyl-CoA carboxylase, biotin carboxylase subunit: QF06_08195, QF06_10360; acetyl-CoA carboxylase carboxyl transferase subunit alpha: QF06_12800; acetyl-CoA carboxylase carboxyl transferase subunit beta: QF06_12805; acetyl-CoA carboxylase biotin carboxyl carrier protein: QF06_08190, QF06_10365.
Propenoyl-CoA <=> Propanoyl-CoA. Propanoyl-CoA + NADP+ <=> Propenoyl-CoA + NADPH + H+ (R00919, EC 1.3.1.-). Catalysed by acrylyl-CoA reductase (NADPH): QF06_04085.
Propanoyl-CoA <=> (S)-Methylmalonyl-CoA. ATP + Propanoyl-CoA + HCO3- <=> ADP + Orthophosphate + (S)-Methylmalonyl-CoA (R01859, EC 6.4.1.3). Catalysed by propionyl-CoA carboxylase beta subunit: QF06_10150.
(S)-Methylmalonyl-CoA <=> (R)-Methylmalonyl-CoA. (R)-Methylmalonyl-CoA <=> (S)-Methylmalonyl-CoA (R02765, EC 5.1.99.1). Catalysed by methylmalonyl-CoA/ethylmalonyl-CoA epimerase: QF06_10155.
Crotonoyl-CoA <=> (S)-3-Hydroxybutanoyl-CoA. (S)-3-Hydroxybutanoyl-CoA <=> Crotonoyl-CoA + H2O (R03026, EC 4.2.1.17). Catalysed by enoyl-CoA hydratase: QF06_12470.
(S)-3-Hydroxybutanoyl-CoA <=> Acetoacetyl-CoA. (S)-3-Hydroxybutanoyl-CoA + NAD+ <=> Acetoacetyl-CoA + NADH + H+ (R01975, EC 1.1.1.35). Catalysed by 3-hydroxyacyl-CoA dehydrogenase: QF06_14745.
Acetoacetyl-CoA <=> Acetyl-CoA. 2 Acetyl-CoA <=> CoA + Acetoacetyl-CoA (R00238, EC 2.3.1.16, 2.3.1.9). Catalysed by acetyl-CoA C-acetyltransferase: QF06_04100, QF06_10275; acetyl-CoA acyltransferase: QF06_14740.
Catechol <=> 2-Hydroxymuconate semialdehyde. Catechol + Oxygen <=> 2-Hydroxymuconate semialdehyde (R00816, EC 1.13.11.2). Catalysed by catechol 2,3-dioxygenase: QF06_02995.
2-Hydroxymuconate <=> gamma-Oxalocrotonate (R03966, EC 5.3.2.6). Catalysed by 4-oxalocrotonate tautomerase: QF06_17210.
4-Methylcatechol <=> 2-Hydroxy-5-methyl-cis,cis-muconic semialdehyde. 4-Methylcatechol + Oxygen <=> 2-Hydroxy-5-methyl-cis,cis-muconic semialdehyde (R05295, EC 1.13.11.2). Catalysed by catechol 2,3-dioxygenase: QF06_02995.
2-Hydroxy-5-methyl-cis,cis-muconate <=> 2-Oxo-5-methyl-cis-muconate (R05389, EC 5.3.2.6). Catalysed by 4-oxalocrotonate tautomerase: QF06_17210.
(2S)-Ethylmalonyl-CoA <=> (2R)-Ethylmalonyl-CoA (R09979, EC 5.1.99.1). Catalysed by methylmalonyl-CoA/ethylmalonyl-CoA epimerase: QF06_10155.
Oxaloacetate + Acetyl-CoA <=> Citrate. Citrate + CoA <=> Acetyl-CoA + H2O + Oxaloacetate (R00351, EC 2.3.3.1, 2.3.3.5). Catalysed by citrate synthase: QF06_03660, QF06_10260; 2-methylcitrate synthase: QF06_12770.
Isocitrate <=> Oxalosuccinate. Isocitrate + NADP+ <=> Oxalosuccinate + NADPH + H+ (R01899, EC 1.1.1.42). Catalysed by isocitrate dehydrogenase: QF06_12765.
Oxalosuccinate <=> 2-Oxoglutarate. Oxalosuccinate <=> 2-Oxoglutarate + CO2 (R00268, EC 1.1.1.42). Catalysed by isocitrate dehydrogenase: QF06_12765.
2-Oxoglutarate <=> L-Glutamate. L-Glutamate + NADP+ + H2O <=> 2-Oxoglutarate + Ammonia + NADPH + H+ (R00248, EC 1.4.1.13). Catalysed by glutamate synthase (NADPH) large chain: QF06_08305; glutamate synthase (NADPH) small chain: QF06_08300.
5-Aminopentanoate <=> 5-Oxopentanoate. 5-Aminopentanoate + 2-Oxoglutarate <=> 5-Oxopentanoate + L-Glutamate (R02274, EC 2.6.1.48). Catalysed by 4-aminobutyrate aminotransferase / (S)-3-amino-2-methylpropionate transaminase / 5-aminovalerate transaminase: QF06_00920.
5-Oxopentanoate <=> Glutarate. 5-Oxopentanoate + NAD+ + H2O <=> Glutarate + NADH + H+ (R02401, EC 1.2.1.20). Catalysed by succinate-semialdehyde dehydrogenase / glutarate-semialdehyde dehydrogenase: gabD (QF06_00925).
L-Lysine <=> D-Lysine (R00460, EC 5.1.1.10). Catalysed by amino-acid racemase: QF06_15590.
Glycine <=> L-Serine. 5,10-Methylenetetrahydrofolate + Glycine + H2O <=> Tetrahydrofolate + L-Serine (R00945, EC 2.1.2.1). Catalysed by glycine hydroxymethyltransferase: QF06_16860.
Hydroxypyruvate <=> D-Glycerate. D-Glycerate + NAD+ <=> Hydroxypyruvate + NADH + H+ (R01388, EC 1.1.1.81). Catalysed by glyoxylate/hydroxypyruvate/2-ketogluconate reductase: QF06_15710.
D-Glycerate <=> 2-Phospho-D-glycerate. D-Glycerate + ATP <=> 2-Phospho-D-glycerate + ADP (R08572, EC 2.7.1.165). Catalysed by glycerate 2-kinase: QF06_18480.
2-Phospho-D-glycerate <=> Phosphoenolpyruvate. 2-Phospho-D-glycerate <=> Phosphoenolpyruvate + H2O (R00658, EC 4.2.1.11). Catalysed by enolase 1/2/3: eno (QF06_15330).
(3S)-3-Hydroxyadipyl-CoA <=> 3-Oxoadipyl-CoA. (3S)-3-Hydroxyadipyl-CoA + NAD+ <=> 3-Oxoadipyl-CoA + NADH + H+ (R06941, EC 1.1.1.157). Catalysed by 3-hydroxybutyryl-CoA dehydrogenase: QF06_10270.
3-Oxoadipyl-CoA <=> Succinyl-CoA. Succinyl-CoA + Acetyl-CoA <=> CoA + 3-Oxoadipyl-CoA (R00829, EC 2.3.1.16). Catalysed by acetyl-CoA acyltransferase: QF06_14740.
Acetate <=> Acetyl-CoA. ATP + Acetate + CoA <=> AMP + Diphosphate + Acetyl-CoA (R00235, EC 6.2.1.1). Catalysed by acetyl-CoA synthetase: QF06_12985, QF06_13045.
10-Formyltetrahydrofolate <=> 5,10-Methenyltetrahydrofolate. 5,10-Methenyltetrahydrofolate + H2O <=> 10-Formyltetrahydrofolate + H+ (R01655, EC 3.5.4.9). Catalysed by methylenetetrahydrofolate dehydrogenase (NADP+) / methenyltetrahydrofolate cyclohydrolase: QF06_10345.
5,10-Methenyltetrahydrofolate <=> 5,10-Methylenetetrahydrofolate. 5,10-Methylenetetrahydrofolate + NADP+ <=> 5,10-Methenyltetrahydrofolate + NADPH (R01220, EC 1.5.1.5). Catalysed by methylenetetrahydrofolate dehydrogenase (NADP+) / methenyltetrahydrofolate cyclohydrolase: QF06_10345.
5,10-Methylenetetrahydrofolate <=> 5-Methyltetrahydrofolate. 5-Methyltetrahydrofolate + NAD+ <=> 5,10-Methylenetetrahydrofolate + NADH + H+ (R07168, EC 1.5.1.54). Catalysed by methionine synthase / methylenetetrahydrofolate reductase (NADH): QF06_04440.
L-Aspartate <=> 4-Phospho-L-aspartate. ATP + L-Aspartate <=> ADP + 4-Phospho-L-aspartate (R00480, EC 2.7.2.4). Catalysed by aspartate kinase: QF06_00865, QF06_07430, QF06_12440.
4-Phospho-L-aspartate <=> L-Aspartate 4-semialdehyde. L-Aspartate 4-semialdehyde + Orthophosphate + NADP+ <=> 4-Phospho-L-aspartate + NADPH + H+ (R02291, EC 1.2.1.11). Catalysed by aspartate-semialdehyde dehydrogenase: QF06_07425.
L-Ribulose 5-phosphate <=> D-Xylulose 5-phosphate (R05850, EC 5.1.3.4). Catalysed by L-ribulose-5-phosphate 4-epimerase: araD (QF06_12595).
3-Oxopropanoate <=> Acetyl-CoA. 3-Oxopropanoate + CoA + NAD+ <=> Acetyl-CoA + CO2 + NADH + H+ (R00705, EC 1.2.1.18, 1.2.1.27). Catalysed by malonate-semialdehyde dehydrogenase (acetylating) / methylmalonate-semialdehyde dehydrogenase: QF06_18345.
3-Oxopropanoate <=> Acetyl-CoA. 3-Oxopropanoate + CoA + NADP+ <=> Acetyl-CoA + CO2 + NADPH + H+ (R00706, EC 1.2.1.18). Catalysed by malonate-semialdehyde dehydrogenase (acetylating) / methylmalonate-semialdehyde dehydrogenase: QF06_18345.
Oxaloacetate <=> Phosphoenolpyruvate. ATP + Oxaloacetate <=> ADP + Phosphoenolpyruvate + CO2 (R00341, EC 4.1.1.49). Catalysed by phosphoenolpyruvate carboxykinase (ATP): QF06_13470.
Nitrate <=> Nitrite. Nitrate + Hydroquinone <=> Nitrite + Quinone + H2O (R09497, EC 1.7.5.1). Catalysed by nitrate reductase / nitrite oxidoreductase, alpha subunit: narZ; nitrate reductase / nitrite oxidoreductase, beta subunit: narH; nitrate reductase gamma subunit: QF06_17035.
Acetaldehyde <=> Acetate. Acetaldehyde + NAD+ + H2O <=> Acetate + NADH + H+ (R00710, EC 1.2.1.3). Catalysed by aldehyde dehydrogenase (NAD+): QF06_08780, QF06_17420, QF06_17890, QF06_18415.
Glycolate <=> Glyoxylate. Glycolate + NADP+ <=> Glyoxylate + NADPH + H+ (R00465, EC 1.1.1.79). Catalysed by glyoxylate/hydroxypyruvate/2-ketogluconate reductase: QF06_15710.
Glycolate <=> Glyoxylate. Glycolate + Oxygen <=> Glyoxylate + Hydrogen peroxide (R00475, EC 1.1.3.15). Catalysed by glycolate dehydrogenase FAD-linked subunit: QF06_12545; glycolate dehydrogenase iron-sulfur subunit: QF06_12550.
Glycolate <=> Glyoxylate. Glycolate + Acceptor <=> Glyoxylate + Reduced acceptor (R00476, EC 1.1.99.14). Catalysed by glycolate dehydrogenase FAD-linked subunit: QF06_12545; glycolate dehydrogenase iron-sulfur subunit: QF06_12550.
Pyruvate <=> Phosphoenolpyruvate. ATP + Pyruvate <=> ADP + Phosphoenolpyruvate (R00200, EC 2.7.1.40). Catalysed by pyruvate kinase: QF06_12790.
Pyruvate <=> Acetyl-CoA. Pyruvate + CoA + NAD+ <=> Acetyl-CoA + CO2 + NADH + H+ (R00209, EC 1.2.1.104). Catalysed by pyruvate dehydrogenase E1 component subunit alpha: QF06_06315; pyruvate dehydrogenase E1 component subunit beta: QF06_06320; dihydrolipoyl dehydrogenase: acoL (QF06_02915), QF06_06330, QF06_10220; pyruvate dehydrogenase E2 component (dihydrolipoyllysine-residue acetyltransferase): QF06_02910, QF06_06325.
Succinate semialdehyde <=> Succinate. Succinate semialdehyde + NAD+ + H2O <=> Succinate + NADH + H+ (R00713, EC 1.2.1.16). Catalysed by succinate-semialdehyde dehydrogenase / glutarate-semialdehyde dehydrogenase: gabD.
Succinate semialdehyde <=> Succinate. Succinate semialdehyde + NADP+ + H2O <=> Succinate + NADPH + H+ (R00714, EC 1.2.1.16, 1.2.1.79). Catalysed by succinate-semialdehyde dehydrogenase / glutarate-semialdehyde dehydrogenase: gabD.
(S)-3-Hydroxybutanoyl-CoA <=> Acetoacetyl-CoA. (S)-3-Hydroxybutanoyl-CoA + NADP+ <=> Acetoacetyl-CoA + NADPH + H+ (R01976, EC 1.1.1.157). Catalysed by 3-hydroxybutyryl-CoA dehydrogenase: QF06_10270.
L-Glutamate <=> L-Glutamine. 2 L-Glutamate + NADP+ <=> L-Glutamine + 2-Oxoglutarate + NADPH + H+ (R00114, EC 1.4.1.13). Catalysed by glutamate synthase (NADPH) large chain: QF06_08305; glutamate synthase (NADPH) small chain: QF06_08300.
